One subsystem of BOM_ss5_draft (dr-richard-barker/Myco_tissue_RNAseq), a genome-scale metabolic model of an organism or community that the file does not name: 3 reactions and 12 genes.
The model file names no subsystems; reactions are grouped by the subsystem or pathway that their identifiers have in BiGG, VMH, KEGG or MetaCyc, so a group may be only a fragment of its pathway.

reaction | equation | compartment | EC | gene rule | PMID
GA 56 | Tributyrin + H2O ⇌ 1,2-dibutyrin + H+ + Butyrate | cytosol | 3.1.1.3 | KAN1671454.1 or KAN1672025.1 or KAN1677204.1 or KAN1681410.1 or KAN1681417.1 or KAN1681432.1 or KAN1685197.1 or KAN1685295.1 or KAN1685554.1 or KAN1690229.1 or KAN1692717.1 or KAN1692871.1 | -
hormone-sensitive lipase | H2O + Triacylglycerols → Diacylglycerides + H+ + Carboxylates | cytosol | 3.1.1.3, 3.1.1.79 | KAN1671454.1 or KAN1672025.1 or KAN1677204.1 or KAN1681410.1 or KAN1681417.1 or KAN1681432.1 or KAN1685197.1 or KAN1685295.1 or KAN1685554.1 or KAN1690229.1 or KAN1692717.1 or KAN1692871.1 | -
tween-hydrolyzing esterase | H2O + 1,2,3-Propanetriol trihexadecanoate ⇌ H+ + Palmitate + (2S)-3-hydroxypropane-1,2-diyl dihexadecanoate | cytosol | 3.1.1.3 | KAN1671454.1 or KAN1672025.1 or KAN1677204.1 or KAN1681410.1 or KAN1681417.1 or KAN1681432.1 or KAN1685197.1 or KAN1685295.1 or KAN1685554.1 or KAN1690229.1 or KAN1692717.1 or KAN1692871.1 | -

Subsystem: Triacylglycerol degradation